Cardiolipin Biosynthesis CL(10:0/14:0/i-15:0/21:0) (SMP0177689, PW179381)

Organism: Homo sapiens
Category: Metabolite Pathway / Metabolic

Description:
Cardiolipin (CL) is an important component of the inner mitochondrial membrane where it constitutes about 20% of the total lipid composition. It is essential for the optimal function of numerous enzymes that are involved in mitochondrial energy metabolism (Wikipedia). Cardiolipin biosynthesis occurs mainly in the mitochondria, but there also exists an alternative synthesis route for CDP-diacylglycerol that takes place in the endoplasmic reticulum. This second route may supplement this pathway. All membrane-localized enzymes are coloured dark green in the image. First, dihydroxyacetone phosphate (or glycerone phosphate) from glycolysis is used by the cytosolic enzyme glycerol-3-phosphate dehydrogenase [NAD(+)] to synthesize sn-glycerol 3-phosphate. Second, the mitochondrial outer membrane enzyme glycerol-3-phosphate acyltransferase esterifies an acyl-group to the sn-1 position of sn-glycerol 3-phosphate to form 1-acyl-sn-glycerol 3-phosphate (lysophosphatidic acid or LPA). Third, the enzyme 1-acyl-sn-glycerol-3-phosphate acyltransferase converts LPA into phosphatidic acid (PA or 1,2-diacyl-sn-glycerol 3-phosphate) by esterifying an acyl-group to the sn-2 position of the glycerol backbone. PA is then transferred to the inner mitochondrial membrane to continue cardiolipin synthesis. Fourth, magnesium-dependent phosphatidate cytidylyltransferase catalyzes the conversion of PA into CDP-diacylglycerol. Fifth, CDP-diacylglycerol--glycerol-3-phosphate 3-phosphatidyltransferase synthesizes phosphatidylglycerophosphate (PGP). Sixth, phosphatidylglycerophosphatase and protein-tyrosine phosphatase dephosphorylates PGP to form phosphatidylglycerol (PG). Last, cardiolipin synthase catalyzes the synthesis of cardiolipin by transferring a phosphatidyl group from a second CDP-diacylglycerol to PG. It requires a divalent metal cation cofactor.

Proteins:
Glycerol-3-phosphate dehydrogenase [NAD(+)], cytoplasmic (GPD1, P21695); 1-Acyl-sn-glycerol-3-phosphate acyltransferase epsilon (AGPAT5, Q9NUQ2); Phosphatidate cytidylyltransferase 2 (CDS2, O95674); CDP-diacylglycerol--glycerol-3-phosphate 3-phosphatidyltransferase, mitochondrial (PGS1, Q32NB8); Phosphatidylglycerophosphatase and protein-tyrosine phosphatase 1 (PTPMT1, Q8WUK0); Cardiolipin synthase (CRLS1, Q9UJA2); Glycerol-3-phosphate acyltransferase

Genes in the diagram:
GPAM

Metabolites:
CDP-DG(10:0/14:0); Coenzyme A; Cytidine monophosphate; Cytidine triphosphate; Decanoyl-CoA; Dihydroxyacetone phosphate; Glycerol 3-phosphate; Hydrogen Ion; LysoPA(10:0/0:0); NAD; NADH; PA(10:0/14:0); PG(16:0/16:0); PGP(10:0/14:0); Phosphate; Pyrophosphate; Tetradecanoyl-CoA ; Water

Reactions among these elements:
1. Dihydroxyacetone phosphate + NADH => Glycerol 3-phosphate + NAD; catalyst: Glycerol-3-phosphate dehydrogenase [NAD(+)], cytoplasmic (GPD1)
2. Decanoyl-CoA + Glycerol 3-phosphate => Coenzyme A + LysoPA(10:0/0:0); catalyst: Glycerol-3-phosphate acyltransferase (GPAM), glycerol-3-phosphate acyltransferase
3. LysoPA(10:0/0:0) + Tetradecanoyl-CoA  => Coenzyme A + PA(10:0/14:0); catalyst: 1-Acyl-sn-glycerol-3-phosphate acyltransferase epsilon

References:
PMID 16678169, PMID 21173190, PMID 22409430, PMID 18238778, PMID 16460752, PMID 24549054, PMID 7772607, PMID 14702039, PMID 17974005